Nitrogen metabolism in Providencia alcalifaciens DSM 30120
Subsystem of AGORA 1.03 Providencia alcalifaciens DSM 30120, a genome-scale metabolic model of Providencia alcalifaciens DSM 30120. It holds 7 reactions and 10 genes.

1. carbamate hydro-lyase
   Carbamate + 2 proton ⇌ carbon dioxide + Ammonium  (cytosol)

2. Respiratory nitrate reductase, periplasmic (Menaquinol)
   Menaquinol 8 [cytosol] + Nitrate [extracellular space] → Water [extracellular space] + Menaquinone 8 [cytosol] + Nitrite [extracellular space]
   Genes: PROVALCAL_03792 and PROVALCAL_03793 and PROVALCAL_03794 and PROVALCAL_03795 and PROVALCAL_03796

3. Ammonia-forming cytochrome c nitrite reductase, periplasmic (Menaquinol)
   2 proton [extracellular space] + 3 Menaquinol 8 [cytosol] + Nitrite [extracellular space] → 2 Water [extracellular space] + 3 Menaquinone 8 [cytosol] + Ammonium [extracellular space]
   Genes: PROVALCAL_03789 and PROVALCAL_03788 and PROVALCAL_03787 and PROVALCAL_03786

4. Ammonia-forming cytochrome c nitrite reductase, periplasmic (Ubiquinol)
   2 proton [extracellular space] + Nitrite [extracellular space] + 3 Ubiquinol-8 [cytosol] → 2 Water [extracellular space] + Ammonium [extracellular space] + 3 Ubiquinone-8 [cytosol]
   Genes: PROVALCAL_03789 and PROVALCAL_03788 and PROVALCAL_03787 and PROVALCAL_03786

5. Respiratory nitrate reductase, periplasmic (Ubiquinol)
   Nitrate [extracellular space] + Ubiquinol-8 [cytosol] → Water [extracellular space] + Nitrite [extracellular space] + Ubiquinone-8 [cytosol]
   Genes: PROVALCAL_03792 and PROVALCAL_03793 and PROVALCAL_03794 and PROVALCAL_03795 and PROVALCAL_03796

6. nitric oxide dioxygenase, EC 1.14.12.17
   Nicotinamide adenine dinucleotide - reduced + 2 Nitric oxide + 2 O2 → proton + Nicotinamide adenine dinucleotide + 2 Nitrate  (cytosol)
   Genes: 520999.6.peg.1534

7. nitric oxide dioxygenase, EC 1.14.12.17
   Nicotinamide adenine dinucleotide phosphate - reduced + 2 Nitric oxide + 2 O2 → proton + Nicotinamide adenine dinucleotide phosphate + 2 Nitrate  (cytosol)
   Genes: 520999.6.peg.1534

Genes: PROVALCAL_03789, PROVALCAL_03788, PROVALCAL_03787, PROVALCAL_03786, PROVALCAL_03792, PROVALCAL_03793, PROVALCAL_03794, PROVALCAL_03795, PROVALCAL_03796, 520999.6.peg.1534